1432052.0 (lanl/friendlyNets): Lipopolysaccharide biosynthesis
Organism: Eisenbergiella tayi
3 reactions and 3 genes.
The model file names no subsystems; reactions are grouped by the subsystem or pathway that their identifiers have in BiGG, VMH, KEGG or MetaCyc, so a group may be only a fragment of its pathway.

1. D-glycero-beta-D-manno-heptose-7-phosphate aldose-ketose-isomerase (rxn03917_c0), EC 5.3.1.28
   Sedoheptulose7-phosphate ⇌ D-Glycero-D-manno-heptose7-phosphate  (cytosol)
   Genes: WP_069151907.1

2. (R)-3-Hydroxytetradecanoly-[acyl-carrier-protein]:UDP-N-acetyl-glucosamine 3-O-(3-hydroxytetradecanoyl)transferase (rxn06729_c0), EC 2.3.1.129
   UDP-N-acetylglucosamine + H+ + HMA → UDP-3-O-(beta-hydroxymyristoyl)-N-acetylglucosamine + ACP  (cytosol)
   Genes: acpP or acpP or WP_044971419.1

3. D-glycero-alpha-D-manno-heptose 7-phosphate aldose-ketose-isomerase (rxn16611_c0), EC 5.3.1.28
   Sedoheptulose7-phosphate ⇌ (5R)-5-[(1R)-1-hydroxy-2-(phosphonatooxy)ethyl]-alpha-D-lyxopyranose  (cytosol)
   Genes: WP_069151907.1

Genes: WP_069151907.1, acpP, WP_044971419.1